One subsystem of Path2Models BMID000000140647, a genome-scale metabolic model of Borrelia hermsii (strain DAH): 2 reactions and 3 genes.
The model assigns no subsystems; reactions are grouped by the KEGG pathway of their KEGG reaction, so a group may be only a fragment of its pathway. Arrows are two-way because the pipeline did not curate directions.

1. butanoyl-CoA:acetyl-CoA C-butanoyltransferase, EC 2.3.1.155, 2.3.1.16, 2.3.1.9
   CoA + 3-oxohexanoyl-CoA <=> acetyl-CoA(4-) + butanoyl-CoA  (intracellular)
   Genes: BH0109
   KEGG R01177

2. Palmitoyl-CoA hydrolase, EC 3.1.2.2, 3.1.2.22
   H2O + palmitoyl-CoA <=> H(+) + palmitate + CoA  (intracellular)
   Genes: BH0137 or BH0593
   KEGG R01274

Subsystem: Fatty acid elongation